Steroid degradation - Halomonas sp. 'Soap Lake #7'
KEGG pathway haso00984
Organism: Halomonas sp. 'Soap Lake #7' (Prokaryotes > Bacteria > other Gammaproteobacteria > Halomonas)
Projected from a reference pathway through KEGG orthologs, so not all of it need apply to this organism.
Only part of this genome's gene assignments is listed here.
Class: Metabolism > Xenobiotics biodegradation and metabolism

Reactions:
* 3-[(3aS,4S,5R,7aS)-5-Hydroxy-7a-methyl-1-oxooctahydro-1H-inden-4-yl]-3-oxopropanoyl-CoA => Acetyl-CoA + (3aS,4S,5R,7aS)-5-Hydroxy-7a-methyl-1-oxooctahydro-1H-indene-4-carboxyl-CoA. 3-[(3aS,4S,5R,7aS)-5-Hydroxy-7a-methyl-1-oxooctahydro-1H-inden-4-yl]-3-oxopropanoyl-CoA + CoA <=> (3aS,4S,5R,7aS)-5-Hydroxy-7a-methyl-1-oxooctahydro-1H-indene-4-carboxyl-CoA + Acetyl-CoA (R13479, EC 2.3.1.16). Catalysed by acetyl-CoA acyltransferase: B2G49_09955, B2G49_18280.
* 9-Carboxy-6-methyl-3,7-dioxononanoyl-CoA => Acetyl-CoA + 7-Carboxy-4-methyl-5-oxoheptanoyl-CoA. 9-Carboxy-6-methyl-3,7-dioxononanoyl-CoA + CoA <=> 7-Carboxy-4-methyl-5-oxoheptanoyl-CoA + Acetyl-CoA (R13483, EC 2.3.1.16). Catalysed by acetyl-CoA acyltransferase: B2G49_09955, B2G49_18280.
* 3,24-Dioxocholest-4-en-26-oyl-CoA => Propanoyl-CoA + 3-Oxochol-4-en-24-oyl-CoA. 3,24-Dioxocholest-4-en-26-oyl-CoA + CoA <=> 3-Oxochol-4-en-24-oyl-CoA + Propanoyl-CoA (R13467, EC 2.3.1.16). Catalysed by acetyl-CoA acyltransferase: B2G49_09955, B2G49_18280.
* 3,22-Dioxochol-4-en-24-oyl-CoA => Acetyl-CoA + 3-Oxopregnene-20-carboxyl-CoA. 3,22-Dioxochol-4-en-24-oyl-CoA + CoA <=> 3-Oxopregnene-20-carboxyl-CoA + Acetyl-CoA (R13471, EC 2.3.1.16). Catalysed by acetyl-CoA acyltransferase: B2G49_09955, B2G49_18280.
